Glycine, serine and threonine metabolism - Shewanella sp. LC6
KEGG pathway shen00260
Organism: Shewanella sp. LC6 (Prokaryotes > Bacteria > other Gammaproteobacteria > Alteromonadales)
Projected from a reference pathway through KEGG orthologs, so not all of it need apply to this organism.
Only part of this genome's gene assignments is listed here.
Class: Metabolism > Amino acid metabolism

Threonine biosynthesis, aspartate => homoserine => threonine (module M00018, partly present):
1. L-Aspartate => 4-Phospho-L-aspartate. ATP + L-Aspartate <=> ADP + 4-Phospho-L-aspartate (R00480, EC 2.7.2.4). Catalysed by bifunctional aspartokinase / homoserine dehydrogenase 1: thrA (FJD32_006280).
2. 4-Phospho-L-aspartate => L-Aspartate 4-semialdehyde. Reaction R02291.
3. L-Aspartate 4-semialdehyde <=> L-Homoserine. L-Homoserine + NAD+ <=> L-Aspartate 4-semialdehyde + NADH + H+ (R01773, EC 1.1.1.3). Catalysed by bifunctional aspartokinase / homoserine dehydrogenase 1: thrA. Alternatively: L-Homoserine + NADP+ <=> L-Aspartate 4-semialdehyde + NADPH + H+ (R01775, EC 1.1.1.3). Catalysed by bifunctional aspartokinase / homoserine dehydrogenase 1: thrA.
4. L-Homoserine => O-Phospho-L-homoserine. ATP + L-Homoserine <=> ADP + O-Phospho-L-homoserine (R01771, EC 2.7.1.39). Catalysed by homoserine kinase: thrB (FJD32_006285).
5. O-Phospho-L-homoserine => L-Threonine. Reaction R01466.

Serine biosynthesis, glycerate-3P => serine (module M00020, partly present):
1. 3-Phospho-D-glycerate <=> 3-Phosphonooxypyruvate. Reaction R01513.
2. 3-Phosphonooxypyruvate <=> O-Phospho-L-serine. O-Phospho-L-serine + 2-Oxoglutarate <=> 3-Phosphonooxypyruvate + L-Glutamate (R04173, EC 2.6.1.52). Catalysed by phosphoserine aminotransferase: serC (FJD32_012420).
3. O-Phospho-L-serine => L-Serine. O-Phospho-L-serine + H2O <=> L-Serine + Orthophosphate (R00582, EC 3.1.3.3). Catalysed by phosphoserine phosphatase: serB (FJD32_017030).

Glycine cleavage system (module M00621, partly present):
1. Glycine + Lipoylprotein => [Protein]-S8-aminomethyldihydrolipoyllysine + CO2. Reaction R03425.
2. [Protein]-S8-aminomethyldihydrolipoyllysine + Tetrahydrofolate <=> Dihydrolipoylprotein + 5,10-Methylenetetrahydrofolate + Ammonia (R04125, EC 2.1.2.10). Catalysed by glycine cleavage system T protein (aminomethyltransferase): gcvT (FJD32_019470).
3. Dihydrolipoylprotein => Lipoylprotein. Dihydrolipoylprotein + NAD+ <=> Lipoylprotein + NADH + H+ (R03815, EC 1.8.1.4). Catalysed by dihydrolipoyl dehydrogenase: lpdA (FJD32_020880).
4. From the substrate of step 2: Glycine + Tetrahydrofolate => Ammonia + 5,10-Methylenetetrahydrofolate. Glycine + Tetrahydrofolate + NAD+ <=> 5,10-Methylenetetrahydrofolate + Ammonia + CO2 + NADH + H+ (R01221, EC 1.4.1.27). Catalysed by dihydrolipoyl dehydrogenase: lpdA; glycine cleavage system T protein (aminomethyltransferase): gcvT.

Further reactions:
* L-Serine => Pyruvate. L-Serine <=> Pyruvate + Ammonia (R00220, EC 4.3.1.19). Catalysed by threonine dehydratase: ilvA (FJD32_002130).
* L-Threonine <=> Glycine. L-Threonine <=> Glycine + Acetaldehyde (R00751, EC 4.1.2.48). Catalysed by threonine aldolase: ltaE (FJD32_006635).
* Glycine <=> L-Allothreonine. L-Allothreonine <=> Glycine + Acetaldehyde (R06171, EC 4.1.2.48). Catalysed by threonine aldolase: ltaE.
* L-Threonine => 2-Oxobutanoate. L-Threonine <=> 2-Oxobutanoate + Ammonia (R00996, EC 4.3.1.19). Catalysed by threonine dehydratase: ilvA.
* L-Serine => Phosphatidylserine. CDP-diacylglycerol + L-Serine <=> CMP + Phosphatidylserine (R01800, EC 2.7.8.8). Catalysed by CDP-diacylglycerol---serine O-phosphatidyltransferase: pssA (FJD32_012330).
